A KEGG organism pathway
Organism: Mycobacterium tuberculosis variant bovis BCG ATCC 35743 (Prokaryotes > Bacteria > Actinomycetota > Mycobacterium)
Projected from a reference pathway through KEGG orthologs, so not all of it need apply to this organism.
Only part of this genome's gene assignments is listed here.

## Reaction sequence 1 (genes listed for only part of it)
(1) Chorismate <=> Isochorismate (R01717, EC 5.4.4.2). Catalysed by isochorismate synthase: BCGT_3083.
(2) Isochorismate => 2-Succinyl-5-enolpyruvyl-6-hydroxy-3-cyclohexene-1-carboxylate. Isochorismate + 2-Oxoglutarate <=> 2-Succinyl-5-enolpyruvyl-6-hydroxy-3-cyclohexene-1-carboxylate + CO2 (R08165, EC 2.2.1.9). Catalysed by 2-succinyl-5-enolpyruvyl-6-hydroxy-3-cyclohexene-1-carboxylate synthase: BCGT_0339.
(3) 2-Succinyl-5-enolpyruvyl-6-hydroxy-3-cyclohexene-1-carboxylate => (1R,6R)-6-Hydroxy-2-succinylcyclohexa-2,4-diene-1-carboxylate. Reaction R08166.
(4) (1R,6R)-6-Hydroxy-2-succinylcyclohexa-2,4-diene-1-carboxylate => 2-Succinylbenzoate. 2-Succinylbenzoate + H2O <=> (1R,6R)-6-Hydroxy-2-succinylcyclohexa-2,4-diene-1-carboxylate (R04031, EC 4.2.1.113). Catalysed by o-succinylbenzoate synthase: BCGT_0337.
(5) 2-Succinylbenzoate => 2-Succinylbenzoyl-CoA. Reaction R04030.
(6) 2-Succinylbenzoyl-CoA <=> 1,4-Dihydroxy-2-naphthoyl-CoA. 2-Succinylbenzoyl-CoA <=> 1,4-Dihydroxy-2-naphthoyl-CoA + H2O (R07263, EC 4.1.3.36). Catalysed by naphthoate synthase: BCGT_0331.
(7) 1,4-Dihydroxy-2-naphthoyl-CoA => 1,4-Dihydroxy-2-naphthoate. 1,4-Dihydroxy-2-naphthoyl-CoA + H2O <=> 1,4-Dihydroxy-2-naphthoate + CoA (R07262, EC 3.1.2.28). Catalysed by 1,4-dihydroxy-2-naphthoyl-CoA hydrolase: BCGT_1679.
(8) 1,4-Dihydroxy-2-naphthoate + all-trans-Polyprenyl diphosphate => Demethylmenaquinol. all-trans-Polyprenyl diphosphate + 1,4-Dihydroxy-2-naphthoate <=> Demethylmenaquinol + Diphosphate + CO2 (R10757, EC 2.5.1.74). Catalysed by 1,4-dihydroxy-2-naphthoate polyprenyltransferase: BCGT_0318.
(9) Demethylmenaquinol => Menaquinol. Demethylmenaquinol + S-Adenosyl-L-methionine <=> Menaquinol + S-Adenosyl-L-homocysteine (R09736, EC 2.1.1.163). Catalysed by demethylmenaquinone methyltransferase / 2-methoxy-6-polyprenyl-1,4-benzoquinol methylase: BCGT_0341.

## Further reactions
* 2-Methoxy-6-all-trans-polyprenyl-1,4-benzoquinol => 5-Methoxy-2-methyl-3-(all-trans-polyprenyl)benzene-1,4-diol. S-Adenosyl-L-methionine + 2-Methoxy-6-all-trans-polyprenyl-1,4-benzoquinol <=> S-Adenosyl-L-homocysteine + 5-Methoxy-2-methyl-3-(all-trans-polyprenyl)benzene-1,4-diol (R09737, EC 2.1.1.201). Catalysed by demethylmenaquinone methyltransferase / 2-methoxy-6-polyprenyl-1,4-benzoquinol methylase: BCGT_0341.
* 2-Polyprenyl-6-methoxy-1,4-benzoquinone + S-Adenosyl-L-methionine <=> 2-Polyprenyl-3-methyl-6-methoxy-1,4-benzoquinone + S-Adenosyl-L-homocysteine (R08774). Catalysed by demethylmenaquinone methyltransferase / 2-methoxy-6-polyprenyl-1,4-benzoquinol methylase: BCGT_0341.

This pathway is Ubiquinone and other terpenoid-quinone biosynthesis - Mycobacterium tuberculosis variant bovis BCG ATCC 35743.
KEGG pathway mbx00130
Class: Metabolism > Metabolism of cofactors and vitamins
